One subsystem of 243276.9 (emmamglass/PATHGENN), a genome-scale metabolic model of Treponema pallidum subsp. pallidum str. Nichols: 3 reactions and 2 genes.
The model file names no subsystems; reactions are grouped by the subsystem or pathway that their identifiers have in BiGG, VMH, KEGG or MetaCyc, so a group may be only a fragment of its pathway.
The model names genes by KEGG entries, such as tye:THEYE_A1886. These are probably homologs, not this organism's own genes.

- 3-phosphoadenylylsulfate + H2O → APS + Phosphate in the cytosol. 3'-Phospho-5'-Adenylyl Sulfate 3'-Phosphohydrolase (EC 3.1.3.7), encoded by tye:THEYE_A1886 or tpa:TP_0436.
- FAD + AMP + H+ + Sulfite → APS + FADH2 in the cytosol. Amp,Sulfite:Acceptor Oxidoreductase (Adenosine-5'-Phosphosulfate-Forming) (EC 1.8.99.2), no gene assigned.
- 6 H+ + Sulfite + 6 Reducedferredoxin → 3 H2O + H2S + 6 Oxidizedferredoxin in the cytosol. Sulfite Reductase (Ferredoxin) (EC 1.8.7.1), no gene assigned.

Subsystem: Sulfur metabolism